Pathway: 2-Oxocarboxylic acid metabolism - Paenibacillus tianjinensis
KEGG pathway ptj01210
Organism: Paenibacillus tianjinensis (Prokaryotes > Bacteria > Bacilli > Paenibacillus)
Projected from a reference pathway through KEGG orthologs, so not all of it need apply to this organism.
Class: Pathway map

## Valine/isoleucine biosynthesis, pyruvate => valine / 2-oxobutanoate => isoleucine (module M00019, complete in this genome)
Step 1: Pyruvate => (S)-2-Acetolactate. (S)-2-Acetolactate + CO2 <=> 2 Pyruvate (R00226, EC 2.2.1.6). Catalysed by acetolactate synthase I/II/III large subunit: ilvB (JRJ22_05685), JRJ22_18325, JRJ22_21310; acetolactate synthase I/III small subunit: ilvN (JRJ22_05690).
Step 2: (S)-2-Acetolactate <=> 3-Hydroxy-3-methyl-2-oxobutanoic acid (R05071, EC 1.1.1.86). Catalysed by ketol-acid reductoisomerase: ilvC (JRJ22_05695).
Step 3: 3-Hydroxy-3-methyl-2-oxobutanoic acid => (R)-2,3-Dihydroxy-3-methylbutanoate. (R)-2,3-Dihydroxy-3-methylbutanoate + NADP+ <=> 3-Hydroxy-3-methyl-2-oxobutanoic acid + NADPH + H+ (R04440, EC 1.1.1.86). Catalysed by ketol-acid reductoisomerase: ilvC.
Alternative to steps 2-3: (S)-2-Acetolactate => (R)-2,3-Dihydroxy-3-methylbutanoate. (R)-2,3-Dihydroxy-3-methylbutanoate + NADP+ <=> (S)-2-Acetolactate + NADPH + H+ (R04439, EC 1.1.1.86). Catalysed by ketol-acid reductoisomerase: ilvC.
Step 4: (R)-2,3-Dihydroxy-3-methylbutanoate => 3-Methyl-2-oxobutanoic acid. (R)-2,3-Dihydroxy-3-methylbutanoate <=> 3-Methyl-2-oxobutanoic acid + H2O (R04441, EC 4.2.1.9). Catalysed by dihydroxy-acid dehydratase: ilvD (JRJ22_07535).
Step 5: 3-Methyl-2-oxobutanoic acid <=> L-Valine. L-Valine + 2-Oxoglutarate <=> 3-Methyl-2-oxobutanoic acid + L-Glutamate (R01214, EC 2.6.1.42). Catalysed by branched-chain amino acid aminotransferase: ilvE (JRJ22_22995).
Step 6: New starting compound: 2-Oxobutanoate => (S)-2-Aceto-2-hydroxybutanoate. Pyruvate + 2-Oxobutanoate <=> (S)-2-Aceto-2-hydroxybutanoate + CO2 (R08648, EC 2.2.1.6). Catalysed by acetolactate synthase I/II/III large subunit: ilvB, JRJ22_18325, JRJ22_21310; acetolactate synthase I/III small subunit: ilvN.
Step 7: (S)-2-Aceto-2-hydroxybutanoate <=> (R)-3-Hydroxy-3-methyl-2-oxopentanoate (R05069, EC 1.1.1.86). Catalysed by ketol-acid reductoisomerase: ilvC.
Step 8: (R)-3-Hydroxy-3-methyl-2-oxopentanoate => (R)-2,3-Dihydroxy-3-methylpentanoate. (R)-2,3-Dihydroxy-3-methylpentanoate + NADP+ <=> (R)-3-Hydroxy-3-methyl-2-oxopentanoate + NADPH + H+ (R05068, EC 1.1.1.86). Catalysed by ketol-acid reductoisomerase: ilvC.
Step 9: (R)-2,3-Dihydroxy-3-methylpentanoate => (S)-3-Methyl-2-oxopentanoic acid. (R)-2,3-Dihydroxy-3-methylpentanoate <=> (S)-3-Methyl-2-oxopentanoic acid + H2O (R05070, EC 4.2.1.9). Catalysed by dihydroxy-acid dehydratase: ilvD.
Step 10: (S)-3-Methyl-2-oxopentanoic acid <=> L-Isoleucine. L-Isoleucine + 2-Oxoglutarate <=> (S)-3-Methyl-2-oxopentanoic acid + L-Glutamate (R02199, EC 2.6.1.42). Catalysed by branched-chain amino acid aminotransferase: ilvE.

## Citrate cycle, first carbon oxidation, oxaloacetate => 2-oxoglutarate (module M00010, complete in this genome)
Step 1: Oxaloacetate + Acetyl-CoA => Citrate. Citrate + CoA <=> Acetyl-CoA + H2O + Oxaloacetate (R00351, EC 2.3.3.1, 2.3.3.5). Catalysed by citrate synthase: JRJ22_11605; 2-methylcitrate synthase: citZ (JRJ22_08885).
Step 2: Citrate => Isocitrate. Citrate <=> cis-Aconitate + H2O (R01325, EC 4.2.1.3). Catalysed by aconitate hydratase A / 2-methylisocitrate dehydratase: acnA (JRJ22_02380). Then: Isocitrate <=> cis-Aconitate + H2O (R01900, EC 4.2.1.3). Catalysed by aconitate hydratase A / 2-methylisocitrate dehydratase: acnA. Alternatively: Citrate <=> Isocitrate (R01324, EC 4.2.1.3). Catalysed by aconitate hydratase A / 2-methylisocitrate dehydratase: acnA.
Step 3: Isocitrate => 2-Oxoglutarate. Isocitrate + NADP+ <=> Oxalosuccinate + NADPH + H+ (R01899, EC 1.1.1.42). Catalysed by isocitrate dehydrogenase: icd (JRJ22_08890). Then: Oxalosuccinate <=> 2-Oxoglutarate + CO2 (R00268, EC 1.1.1.42). Catalysed by isocitrate dehydrogenase: icd. Alternatively: Isocitrate + NADP+ <=> 2-Oxoglutarate + CO2 + NADPH + H+ (R00267, EC 1.1.1.42). Catalysed by isocitrate dehydrogenase: icd.

## Ornithine biosynthesis, glutamate => ornithine (module M00028, complete in this genome)
Step 1: L-Glutamate => N-Acetyl-L-glutamate. Acetyl-CoA + L-Glutamate <=> CoA + N-Acetyl-L-glutamate (R00259, EC 2.3.1.1). Catalysed by amino-acid N-acetyltransferase: JRJ22_22315; glutamate N-acetyltransferase / amino-acid N-acetyltransferase: argJ (JRJ22_26835).
Step 2: N-Acetyl-L-glutamate => N-Acetyl-L-glutamate 5-phosphate. ATP + N-Acetyl-L-glutamate <=> ADP + N-Acetyl-L-glutamate 5-phosphate (R02649, EC 2.7.2.8). Catalysed by acetylglutamate kinase: argB (JRJ22_26830).
Step 3: N-Acetyl-L-glutamate 5-phosphate => N-Acetyl-L-glutamate 5-semialdehyde. N-Acetyl-L-glutamate 5-semialdehyde + Orthophosphate + NADP+ <=> N-Acetyl-L-glutamate 5-phosphate + NADPH + H+ (R03443, EC 1.2.1.38). Catalysed by N-acetyl-gamma-glutamyl-phosphate reductase: JRJ22_26840.
Step 4: N-Acetyl-L-glutamate 5-semialdehyde => N-Acetylornithine. N-Acetylornithine + 2-Oxoglutarate <=> N-Acetyl-L-glutamate 5-semialdehyde + L-Glutamate (R02283, EC 2.6.1.11). Catalysed by acetylornithine/N-succinyldiaminopimelate aminotransferase: JRJ22_26825.
Step 5: N-Acetylornithine => L-Ornithine. N-Acetylornithine + L-Glutamate <=> L-Ornithine + N-Acetyl-L-glutamate (R02282, EC 2.3.1.35). Catalysed by glutamate N-acetyltransferase / amino-acid N-acetyltransferase: argJ.

## Leucine biosynthesis, 2-oxoisovalerate => 2-oxoisocaproate (module M00432, complete in this genome)
Step 1: 3-Methyl-2-oxobutanoic acid + Acetyl-CoA => alpha-Isopropylmalate. alpha-Isopropylmalate + CoA <=> Acetyl-CoA + 3-Methyl-2-oxobutanoic acid + H2O (R01213, EC 2.3.3.13). Catalysed by 2-isopropylmalate synthase: JRJ22_04310, JRJ22_05700, JRJ22_09780.
Step 2: alpha-Isopropylmalate => (2R,3S)-3-Isopropylmalate. alpha-Isopropylmalate <=> 2-Isopropylmaleate + H2O (R03968, EC 4.2.1.33). Catalysed by 3-isopropylmalate/(R)-2-methylmalate dehydratase large subunit: leuC (JRJ22_17870); 3-isopropylmalate/(R)-2-methylmalate dehydratase small subunit: leuD (JRJ22_17865). Then: (2R,3S)-3-Isopropylmalate <=> 2-Isopropylmaleate + H2O (R04001, EC 4.2.1.33). Catalysed by 3-isopropylmalate/(R)-2-methylmalate dehydratase large subunit: leuC; 3-isopropylmalate/(R)-2-methylmalate dehydratase small subunit: leuD.
Step 3: (2R,3S)-3-Isopropylmalate => 4-Methyl-2-oxopentanoate. (2R,3S)-3-Isopropylmalate + NAD+ <=> (2S)-2-Isopropyl-3-oxosuccinate + NADH + H+ (R04426, EC 1.1.1.85). Catalysed by 3-isopropylmalate dehydrogenase: leuB (JRJ22_05730). Then: 4-Methyl-2-oxopentanoate + CO2 <=> (2S)-2-Isopropyl-3-oxosuccinate (R01652). Non-enzymatic.

## Isoleucine biosynthesis, pyruvate => 2-oxobutanoate (module M00535, partly present)
Step 1: Pyruvate => (R)-2-Methylmalate. Reaction R07399. No gene is listed for this step.
Step 2: (R)-2-Methylmalate => 2-Methylmaleate. (R)-2-Methylmalate <=> 2-Methylmaleate + H2O (R03896, EC 4.2.1.35). Catalysed by 3-isopropylmalate/(R)-2-methylmalate dehydratase large subunit: leuC; 3-isopropylmalate/(R)-2-methylmalate dehydratase small subunit: leuD.
Step 3: 2-Methylmaleate => D-erythro-3-Methylmalate. 2-Methylmaleate + H2O <=> D-erythro-3-Methylmalate (R03898, EC 4.2.1.35). Catalysed by 3-isopropylmalate/(R)-2-methylmalate dehydratase large subunit: leuC; 3-isopropylmalate/(R)-2-methylmalate dehydratase small subunit: leuD.
Step 4: D-erythro-3-Methylmalate => 2-Oxobutanoate. 2-Oxobutanoate + CO2 + NADH + H+ <=> D-erythro-3-Methylmalate + NAD+ (R00994, EC 1.1.1.85). Catalysed by 3-isopropylmalate dehydrogenase: leuB.

## Further reactions
L-Aspartate => 4-Phospho-L-aspartate. ATP + L-Aspartate <=> ADP + 4-Phospho-L-aspartate (R00480, EC 2.7.2.4). Catalysed by aspartate kinase: dapG (JRJ22_16420), JRJ22_20455.
4-Phospho-L-aspartate => L-Aspartate 4-semialdehyde. L-Aspartate 4-semialdehyde + Orthophosphate + NADP+ <=> 4-Phospho-L-aspartate + NADPH + H+ (R02291, EC 1.2.1.11). Catalysed by aspartate-semialdehyde dehydrogenase: asd (JRJ22_11445).
2-Oxoglutarate => Succinyl-CoA. 2-Oxoglutarate + CoA + NAD+ <=> Succinyl-CoA + CO2 + NADH + H+ (R08549, EC 1.2.1.105). Catalysed by dihydrolipoyl dehydrogenase: lpdA (JRJ22_14930), lpdA (JRJ22_20240).
2-Oxoadipate => Glutaryl-CoA. 2-Oxoadipate + CoA + NAD+ <=> Glutaryl-CoA + CO2 + NADH + H+ (R01933, EC 1.2.1.-). Catalysed by dihydrolipoyl dehydrogenase: lpdA.
2-Oxoadipate <=> L-2-Aminoadipate. L-2-Aminoadipate + 2-Oxoglutarate <=> 2-Oxoadipate + L-Glutamate (R01939, EC 2.6.1.39). Catalysed by 2-aminoadipate transaminase: JRJ22_08040, JRJ22_22015.
Pyruvate => Acetyl-CoA. Pyruvate + CoA + NAD+ <=> Acetyl-CoA + CO2 + NADH + H+ (R00209, EC 1.2.1.104). Catalysed by pyruvate dehydrogenase E1 component subunit alpha: pdhA (JRJ22_14945); pyruvate dehydrogenase E1 component subunit beta: JRJ22_14940; dihydrolipoyl dehydrogenase: lpdA; pyruvate dehydrogenase E2 component (dihydrolipoyllysine-residue acetyltransferase): JRJ22_14935.
Pyruvate => Acetyl-CoA. 2 Reduced ferredoxin + Acetyl-CoA + CO2 + 2 H+ <=> 2 Oxidized ferredoxin + Pyruvate + CoA (R01196, EC 1.2.7.1). Catalysed by pyruvate ferredoxin oxidoreductase alpha subunit: JRJ22_12785, JRJ22_15785; pyruvate ferredoxin oxidoreductase gamma subunit: JRJ22_12780, JRJ22_15790.
3-Methyl-2-oxobutanoic acid => 2-Methylpropanoyl-CoA. 3-Methyl-2-oxobutanoic acid + CoA + NAD+ <=> 2-Methylpropanoyl-CoA + CO2 + NADH + H+ (R01210, EC 1.2.1.25). Catalysed by 2-oxoisovalerate dehydrogenase E1 component subunit alpha: JRJ22_20235; 2-oxoisovalerate dehydrogenase E1 component subunit beta: JRJ22_20230; dihydrolipoyl dehydrogenase: lpdA; 2-oxoisovalerate dehydrogenase E2 component (dihydrolipoyl transacylase): JRJ22_20225.
2-Oxobutanoate => Propanoyl-CoA. 2 Oxidized ferredoxin + 2-Oxobutanoate + CoA <=> 2 Reduced ferredoxin + Propanoyl-CoA + CO2 + 2 H+ (R01199, EC 1.2.7.1). Catalysed by pyruvate ferredoxin oxidoreductase alpha subunit: JRJ22_12785, JRJ22_15785; pyruvate ferredoxin oxidoreductase gamma subunit: JRJ22_12780, JRJ22_15790.
2-Oxobutanoate <=> (S)-2-Aminobutanoate. (S)-2-Aminobutanoate + 2-Oxoglutarate <=> 2-Oxobutanoate + L-Glutamate (R10991, EC 2.6.1.42). Catalysed by branched-chain amino acid aminotransferase: ilvE.
(S)-3-Methyl-2-oxopentanoic acid => (S)-2-Methylbutanoyl-CoA. (S)-3-Methyl-2-oxopentanoic acid + CoA + NAD+ <=> (S)-2-Methylbutanoyl-CoA + CO2 + NADH + H+ (R03171, EC 1.2.1.25). Catalysed by 2-oxoisovalerate dehydrogenase E1 component subunit alpha: JRJ22_20235; 2-oxoisovalerate dehydrogenase E1 component subunit beta: JRJ22_20230; dihydrolipoyl dehydrogenase: lpdA; 2-oxoisovalerate dehydrogenase E2 component (dihydrolipoyl transacylase): JRJ22_20225.
alpha-Isopropylmalate => (2R,3S)-3-Isopropylmalate. (2R,3S)-3-Isopropylmalate <=> alpha-Isopropylmalate (R10170, EC 4.2.1.33). Catalysed by 3-isopropylmalate/(R)-2-methylmalate dehydratase large subunit: leuC; 3-isopropylmalate/(R)-2-methylmalate dehydratase small subunit: leuD.
(2R,3S)-3-Isopropylmalate => 4-Methyl-2-oxopentanoate. (2R,3S)-3-Isopropylmalate + NAD+ <=> 4-Methyl-2-oxopentanoate + CO2 + NADH + H+ (R10052, EC 1.1.1.85). Catalysed by 3-isopropylmalate dehydrogenase: leuB.
4-Methyl-2-oxopentanoate <=> L-Leucine. L-Leucine + 2-Oxoglutarate <=> 4-Methyl-2-oxopentanoate + L-Glutamate (R01090, EC 2.6.1.42). Catalysed by branched-chain amino acid aminotransferase: ilvE.
4-Methyl-2-oxopentanoate => 3-Methylbutanoyl-CoA. 4-Methyl-2-oxopentanoate + CoA + NAD+ <=> 3-Methylbutanoyl-CoA + CO2 + NADH + H+ (R01651, EC 1.2.1.25). Catalysed by 2-oxoisovalerate dehydrogenase E1 component subunit alpha: JRJ22_20235; 2-oxoisovalerate dehydrogenase E1 component subunit beta: JRJ22_20230; dihydrolipoyl dehydrogenase: lpdA; 2-oxoisovalerate dehydrogenase E2 component (dihydrolipoyl transacylase): JRJ22_20225.
L-Alanine <=> Pyruvate. L-Alanine + Glyoxylate <=> Pyruvate + Glycine (R00369, EC 2.6.1.-). Catalysed by 2-aminoadipate transaminase: JRJ22_08040, JRJ22_22015.
2-(2'-Methylthio)ethylmalic acid <=> 3-(2'-Methylthio)ethylmalic acid (R08620, EC 4.2.1.170). Catalysed by 3-isopropylmalate/(R)-2-methylmalate dehydratase large subunit: leuC.
Links 2-Oxo-5-methylthiopentanoic acid and Homomethionine. 2-Oxo-5-methylthiopentanoic acid + L-Amino acid <=> Homomethionine + 2-Oxo acid (R08622, EC 2.6.1.-). Catalysed by branched-chain amino acid aminotransferase: ilvE.
2-(3'-Methylthio)propylmalic acid <=> 3-(3'-Methylthio)propylmalic acid (R08624, EC 4.2.1.170). Catalysed by 3-isopropylmalate/(R)-2-methylmalate dehydratase large subunit: leuC.
Links 2-Oxo-6-methylthiohexanoic acid and Dihomomethionine. 2-Oxo-6-methylthiohexanoic acid + L-Amino acid <=> Dihomomethionine + 2-Oxo acid (R08626, EC 2.6.1.-). Catalysed by branched-chain amino acid aminotransferase: ilvE.
2-(4'-Methylthio)butylmalic acid <=> 3-(4'-Methylthio)butylmalic acid (R08628, EC 4.2.1.170). Catalysed by 3-isopropylmalate/(R)-2-methylmalate dehydratase large subunit: leuC.
2-(5'-Methylthio)pentylmalic acid <=> 3-(5'-Methylthio)pentylmalic acid (R08634, EC 4.2.1.170). Catalysed by 3-isopropylmalate/(R)-2-methylmalate dehydratase large subunit: leuC.
2-(6'-Methylthio)hexylmalic acid <=> 3-(6'-Methylthio)hexylmalic acid (R08641, EC 4.2.1.170). Catalysed by 3-isopropylmalate/(R)-2-methylmalate dehydratase large subunit: leuC.
2-(7'-Methylthio)heptylmalic acid <=> 3-(7'-Methylthio)heptylmalic acid (R08645, EC 4.2.1.170). Catalysed by 3-isopropylmalate/(R)-2-methylmalate dehydratase large subunit: leuC.

## Modules complete in this genome
Valine/isoleucine biosynthesis, pyruvate => valine / 2-oxobutanoate => isoleucine (M00019)
Ornithine biosynthesis, glutamate => ornithine (M00028)
Citrate cycle, first carbon oxidation, oxaloacetate => 2-oxoglutarate (M00010)
Leucine biosynthesis, 2-oxoisovalerate => 2-oxoisocaproate (M00432)
Pyruvate oxidation, pyruvate => acetyl-CoA (M00307)
